Lactobacillus delbrueckii subsp. delbrueckii DSM 20074 = JCM 1012 (Tjmoutinho/Lactobacillus): Chloroalkane and chloroalkene degradation
Organism: Lactobacillus delbrueckii subsp. delbrueckii DSM 20074 = JCM 1012
3 reactions and 4 genes.
The model file names no subsystems; reactions are grouped by the subsystem or pathway that their identifiers have in BiGG, VMH, KEGG or MetaCyc, so a group may be only a fragment of its pathway.

1. trans-3-Chloro-2-propene-1-ol:NAD+ oxidoreductase (rxn14054_c), EC 1.1.1.1
   NAD + trans-3-Chloro-2-propene-1-ol ⇌ NADH + H+ + 3-Chloroallyl aldehyde  (cytosol)
   Genes: 1423823_._4_._peg_._1127 or 1423823_._4_._peg_._422 or 1423823_._4_._peg_._522

2. cis-3-Chloro-2-propene-1-ol:NAD+ oxidoreductase (rxn14089_c), EC 1.1.1.1
   NAD + cis-3-Chloro-2-propene-1-ol ⇌ NADH + H+ + cis-3-Chloroallyl aldehyde  (cytosol)
   Genes: 1423823_._4_._peg_._1127 or 1423823_._4_._peg_._422 or 1423823_._4_._peg_._522

3. dichloromethane chloride-lyase (adding H2O; chloride-hydrolysing; formaldehyde-forming) (rxn00428_c), EC 4.5.1.3
   H2O + Dichloromethane ⇌ Formaldehyde + 2 H+ + 2 Cl-  (cytosol)
   Genes: 1423823_._4_._peg_._102